A KEGG organism pathway
Organism: Alteromonas macleodii Black Sea 11 (Prokaryotes > Bacteria > other Gammaproteobacteria > Alteromonas)
Derived from the reference map by orthology, which does not show that the pathway is active here.

Reaction sequence 1
1. Pimeloyl-[acyl-carrier protein] => 8-Amino-7-oxononanoate. Pimeloyl-[acyl-carrier protein] + L-Alanine <=> 8-Amino-7-oxononanoate + Acyl-carrier protein + CO2 (R10124, EC 2.3.1.47). Catalysed by 8-amino-7-oxononanoate synthase: AMBLS11_06340.
2. New starting compound: Pimeloyl-CoA => 8-Amino-7-oxononanoate. Pimeloyl-CoA + L-Alanine <=> 8-Amino-7-oxononanoate + CoA + CO2 (R03210, EC 2.3.1.47). Catalysed by 8-amino-7-oxononanoate synthase: AMBLS11_06340.
3. 8-Amino-7-oxononanoate => 7,8-Diaminononanoate. S-Adenosyl-L-methionine + 8-Amino-7-oxononanoate <=> S-Adenosyl-4-methylthio-2-oxobutanoate + 7,8-Diaminononanoate (R03231, EC 2.6.1.62). Catalysed by adenosylmethionine---8-amino-7-oxononanoate aminotransferase: AMBLS11_06330.
4. 7,8-Diaminononanoate => Dethiobiotin. ATP + 7,8-Diaminononanoate + CO2 <=> ADP + Orthophosphate + Dethiobiotin (R03182, EC 6.3.3.3). Catalysed by dethiobiotin synthetase: AMBLS11_06350.
5. Dethiobiotin => Biotin. Dethiobiotin + Sulfur donor + 2 S-Adenosyl-L-methionine + 2 e- + 2 H+ <=> Biotin + 2 L-Methionine + 2 5'-Deoxyadenosine (R01078, EC 2.8.1.6). Catalysed by biotin synthase: AMBLS11_06335.

Reaction sequence 2 (genes listed for only part of it)
1. Malonyl-[acyl-carrier protein] => Malonyl-[acp] methyl ester. S-Adenosyl-L-methionine + Malonyl-[acyl-carrier protein] <=> S-Adenosyl-L-homocysteine + Malonyl-[acp] methyl ester (R09543, EC 2.1.1.197). Catalysed by malonyl-CoA O-methyltransferase: AMBLS11_06345.
2. Malonyl-[acp] methyl ester => 3-Ketoglutaryl-[acp] methyl ester. Malonyl-[acp] methyl ester + Malonyl-[acyl-carrier protein] <=> 3-Ketoglutaryl-[acp] methyl ester + CO2 + Acyl-carrier protein (R10115, EC 2.3.1.179, 2.3.1.41). Catalysed by 3-oxoacyl-[acyl-carrier-protein] synthase I: AMBLS11_11525; 3-oxoacyl-[acyl-carrier-protein] synthase II: AMBLS11_07905.
3. 3-Ketoglutaryl-[acp] methyl ester => 3-Hydroxyglutaryl-[acp] methyl ester. 3-Ketoglutaryl-[acp] methyl ester + NADPH + H+ <=> 3-Hydroxyglutaryl-[acp] methyl ester + NADP+ (R10116, EC 1.1.1.100). Catalysed by 3-oxoacyl-[acyl-carrier protein] reductase: AMBLS11_05675, AMBLS11_07895.
4. 3-Hydroxyglutaryl-[acp] methyl ester => Enoylglutaryl-[acp] methyl ester. 3-Hydroxyglutaryl-[acp] methyl ester <=> Enoylglutaryl-[acp] methyl ester + H2O (R10117, EC 4.2.1.59). Catalysed by 3-hydroxyacyl-[acyl-carrier-protein] dehydratase: fabZ (AMBLS11_04605).
5. Enoylglutaryl-[acp] methyl ester => Glutaryl-[acp] methyl ester. Reaction R10118. No gene is listed for this step.
6. Glutaryl-[acp] methyl ester => 3-Ketopimeloyl-[acp] methyl ester. Glutaryl-[acp] methyl ester + Malonyl-[acyl-carrier protein] <=> 3-Ketopimeloyl-[acp] methyl ester + CO2 + Acyl-carrier protein (R10119, EC 2.3.1.179, 2.3.1.41). Catalysed by 3-oxoacyl-[acyl-carrier-protein] synthase I: AMBLS11_11525; 3-oxoacyl-[acyl-carrier-protein] synthase II: AMBLS11_07905.
7. 3-Ketopimeloyl-[acp] methyl ester => 3-Hydroxypimeloyl-[acp] methyl ester. 3-Ketopimeloyl-[acp] methyl ester + NADPH + H+ <=> 3-Hydroxypimeloyl-[acp] methyl ester + NADP+ (R10120, EC 1.1.1.100). Catalysed by 3-oxoacyl-[acyl-carrier protein] reductase: AMBLS11_05675, AMBLS11_07895.
8. 3-Hydroxypimeloyl-[acp] methyl ester => Enoylpimeloyl-[acp] methyl ester. 3-Hydroxypimeloyl-[acp] methyl ester <=> Enoylpimeloyl-[acp] methyl ester + H2O (R10121, EC 4.2.1.59). Catalysed by 3-hydroxyacyl-[acyl-carrier-protein] dehydratase: fabZ.
9. Enoylpimeloyl-[acp] methyl ester => Pimeloyl-[acyl-carrier protein] methyl ester. Reaction R10122. No gene is listed for this step.
10. Pimeloyl-[acyl-carrier protein] methyl ester => Pimeloyl-[acyl-carrier protein]. Pimeloyl-[acyl-carrier protein] methyl ester + H2O <=> Pimeloyl-[acyl-carrier protein] + Methanol (R09725, EC 3.1.1.85). Catalysed by pimeloyl-[acyl-carrier protein] methyl ester esterase: AMBLS11_18540.

Further reactions
  8-Amino-7-(carboxyamino)nonanoate => Dethiobiotin. 8-Amino-7-(carboxyamino)nonanoate + ATP <=> Dethiobiotin + ADP + Orthophosphate (R12934, EC 6.3.3.3). Catalysed by dethiobiotin synthetase: AMBLS11_06350.
  Biotin => Biotinyl-5'-AMP. ATP + Biotin <=> Diphosphate + Biotinyl-5'-AMP (R01074, EC 6.3.4.15). Catalysed by BirA family transcriptional regulator, biotin operon repressor / biotin---[acetyl-CoA-carboxylase] ligase: AMBLS11_16175.
  Biotinyl-5'-AMP => Holo-[carboxylase]. Biotinyl-5'-AMP + Apo-[carboxylase] <=> AMP + Holo-[carboxylase] (R05145, EC 6.3.4.15). Catalysed by BirA family transcriptional regulator, biotin operon repressor / biotin---[acetyl-CoA-carboxylase] ligase: AMBLS11_16175.

The pathway described above: Biotin metabolism - Alteromonas macleodii Black Sea 11
KEGG pathway amk00780
Class: Metabolism > Metabolism of cofactors and vitamins

Biotin (vitamin H or vitamin B7) is the essential cofactor of biotin-dependent carboxylases, such as pyruvate carboxylase and acetyl-CoA carboxylase. Mammals cannot synthesize biotin, while in bacteria, fungi, and plants it is synthesized from pimelate thioester through different pathways. In E. coli and many organisms, pimelate thioester is derived from malonyl-ACP. The pathway starts with the methylation to malonyl-ACP methyl ester, followed by the fatty acid chain elongation cycle to form pimeloyl-ACP methyl ester, which is then demethylated to form pimeloyl-ACP. Pimeloyl-ACP is converted to biotin through the final four steps in the biotin bicyclic ring assembly, which are conserved among biotin-producing organisms. In B. subtilis, biotin is derived from pimeloyl-ACP formed by oxidative cleavage of long-chain acyl-ACPs. Some bacteria synthesize biotin from pimeloyl-CoA derived from pimelate. Biotin is covalently attached to biotin-dependent carboxylase by biotin protein ligase, also known as holocarboxylase synthase in mammals, to form an active holocarboxylase. After degradation of the biotinylated carboxylase into biocytin, it is further degraded by biotinidase to release free biotin, which is recycled in holocarboxylase synthesis. Biotin is catabolized by beta-oxidation of the valeric acid side chain or oxidation of sulfur in the heterocyclic ring.

Modules complete in this genome
  Biotin biosynthesis, pimeloyl-ACP/CoA => biotin (M00123)
